SRR9206081.asm1 (Gibbons-Lab/2021_microbiome_course_data): Other Amino Acid Metabolism
Organism: an organism or community that the file does not name
3 reactions and 2 genes.
The model file names no subsystems; reactions are grouped by the subsystem or pathway that their identifiers have in BiGG, VMH, KEGG or MetaCyc, so a group may be only a fragment of its pathway.

reaction | equation | compartment | EC | gene rule | PMID
AMID4: Amidase | Acetamide + H2O → Acetate + Ammonium | cytosol | 3.5.1.4 | k141_26_71 | -
CHOLD: Choline dehydrogenase | Choline + Nicotinamide adenine dinucleotide → Betaine aldehyde + H+ + Nicotinamide adenine dinucleotide - reduced | cytosol | 1.1.1.1 | k141_2_22 | -
NH4OHDs: NH4OH dissociation | H+ + Ammonium hydroxide ⇌ H2O + Ammonium | cytosol | - | - | -